bc1011 (lanl/metconsin): Peptidoglycan biosynthesis
Organism: an organism or community that the file does not name
3 reactions.
The model file names no subsystems; reactions are grouped by the subsystem or pathway that their identifiers have in BiGG, VMH, KEGG or MetaCyc, so a group may be only a fragment of its pathway.

reaction | equation | compartment | EC | gene rule | PMID
Undecaprenyl-diphosphate phosphohydrolase | H2O + Bactoprenyl diphosphate -> Phosphate + Undecaprenylphosphate + 2 H+ | cytosol | 3.6.1.27 | - | -
UDP-N-acetylmuramoyl-L-alanyl-gamma-D-glutamyl-meso-2,6-diaminopimeloyl-D-alanyl-D-alanine:undecaprenyl-phosphate phospho-N-acetylmuramoyl-pentapeptide-transferase | Undecaprenylphosphate + UDP-N-acetylmuramoyl-L-alanyl-D-glutamyl-6-carboxy-L-lysyl-D-alanyl- D-alanine -> UMP + Undecaprenyl-diphospho-N-acetylmuramoyl-L-alanyl-D-glutamyl-meso-2-6-diaminopimeloyl-D-alanyl-D-alanine | cytosol | 2.7.8.13 | - | -
UDP-N-acetyl-D-glucosamine:undecaprenyl-diphospho-N-acetylmuramoyl-L-alanyl-gamma-D-glutamyl-meso-2,6-diaminopimeloyl-D-alanyl-D-alanine 4-beta-N-acetylglucosaminlytransferase | Undecaprenyl-diphospho-N-acetylmuramoyl-L-alanyl-D-glutamyl-meso-2-6-diaminopimeloyl-D-alanyl-D-alanine + UDP-N-acetylglucosamine -> UDP + Undecaprenyl-diphospho-N-acetylmuramoyl--N-acetylglucosamine-L-ala-D-glu-meso-2-6-diaminopimeloyl-D-ala-D-ala | cytosol | 2.4.1.227 | - | -